Transport Inner Membrane in an organism or community that the file does not name
Subsystem of iSFxv_1172 (pascalaldo/bigg_models_data), a genome-scale metabolic model of an organism or community that the file does not name. It holds 6 reactions and 3 genes.

reaction | equation | compartment | EC | gene rule | PMID
TARTRtpp: Tartrate facilitated transport periplasm | L-tartrate [periplasm] ⇌ L-tartrate [cytosol] | several | - | - | -
4HOXPACt2pp: 4 hydroxyphenylacetate transport in via proton symport periplasm | 4-Hydroxyphenylacetate [periplasm] + H+ [periplasm] → 4-Hydroxyphenylacetate [cytosol] + H+ [cytosol] | several | - | SFxv_4772 | -
AIRStpp: Aminoimidazole riboside facilitated transport periplasm | Aminoimidazole-riboside [periplasm] ⇌ Aminoimidazole-riboside [cytosol] | several | - | - | -
CYSIabcpp: L cystine uptake via ABC system periplasm | H2O [cytosol] + L-Cystine [periplasm] + ATP [cytosol] → Phosphate [cytosol] + H+ [cytosol] + ADP [cytosol] + L-Cystine [cytosol] | several | 3.6.3.21 | - | -
12PPDS2tpp: S Propane 1 2 diol facilitated transport 2 periplasm | (S)-Propane-1,2-diol [periplasm] ⇌ (S)-Propane-1,2-diol [cytosol] | several | - | SFxv_4366 | -
OAAt2_2pp: Oxaloacetate transport via proton symport 2 H  periplasm | Oxaloacetate [periplasm] + 2 H+ [periplasm] → Oxaloacetate [cytosol] + 2 H+ [cytosol] | several | - | SFxv_3881 | -

Genes: SFxv_4772, SFxv_4366, SFxv_3881